Cardiolipin Biosynthesis CL(16:0/22:5(7Z,10Z,13Z,16Z,19Z)/22:6(4Z,7Z,10Z,13Z,16Z,19Z)/22:5(4Z,7Z,10Z,13Z,16Z)) (SMP0068897, PW069910)

Organism: Mus musculus
Category: Metabolic

Description:
Cardiolipin (CL) is an important component of the inner mitochondrial membrane where it constitutes about 20% of the total lipid composition. It is essential for the optimal function of numerous enzymes that are involved in mitochondrial energy metabolism (Wikipedia). Cardiolipin biosynthesis occurs mainly in the mitochondria, but there also exists an alternative synthesis route for CDP-diacylglycerol that takes place in the endoplasmic reticulum. This second route may supplement this pathway. All membrane-localized enzymes are coloured dark green in the image. First, dihydroxyacetone phosphate (or glycerone phosphate) from glycolysis is used by the cytosolic enzyme glycerol-3-phosphate dehydrogenase [NAD(+)] to synthesize sn-glycerol 3-phosphate. Second, the mitochondrial outer membrane enzyme glycerol-3-phosphate acyltransferase esterifies an acyl-group to the sn-1 position of sn-glycerol 3-phosphate to form 1-acyl-sn-glycerol 3-phosphate (lysophosphatidic acid or LPA). Third, the enzyme 1-acyl-sn-glycerol-3-phosphate acyltransferase converts LPA into phosphatidic acid (PA or 1,2-diacyl-sn-glycerol 3-phosphate) by esterifying an acyl-group to the sn-2 position of the glycerol backbone. PA is then transferred to the inner mitochondrial membrane to continue cardiolipin synthesis. Fourth, magnesium-dependent phosphatidate cytidylyltransferase catalyzes the conversion of PA into CDP-diacylglycerol. Fifth, CDP-diacylglycerol--glycerol-3-phosphate 3-phosphatidyltransferase synthesizes phosphatidylglycerophosphate (PGP). Sixth, phosphatidylglycerophosphatase and protein-tyrosine phosphatase dephosphorylates PGP to form phosphatidylglycerol (PG). Last, cardiolipin synthase catalyzes the synthesis of cardiolipin by transferring a phosphatidyl group from a second CDP-diacylglycerol to PG. It requires a divalent metal cation cofactor.

Reactions:
1. NADH + Dihydroxyacetone phosphate + Hydrogen Ion => NAD + Glycerol 3-phosphate; catalyst: Glycerol-3-phosphate dehydrogenase [NAD(+)], cytoplasmic (Gpd1)
2. Palmityl-CoA + Glycerol 3-phosphate => Coenzyme A + LPA(16:0/0:0); catalyst: Glycerol-3-phosphate acyltransferase 1, mitochondrial (Gpam)
3. Clupanodonoyl-CoA + LPA(16:0/0:0) => Coenzyme A + PA(16:0/22:5(7Z,10Z,13Z,16Z,19Z)); catalyst: 1-acyl-sn-glycerol-3-phosphate acyltransferase epsilon (Agpat5)
4. Transport: PA(16:0/22:5(7Z,10Z,13Z,16Z,19Z)) [Mitochondrial Outer Membrane] => PA(16:0/22:5(7Z,10Z,13Z,16Z,19Z)) [Mitochondrial Inner Membrane]
5. PA(16:0/22:5(7Z,10Z,13Z,16Z,19Z)) + Cytidine triphosphate => CDP-DG(16:0/22:5(7Z,10Z,13Z,16Z,19Z)) + Pyrophosphate; catalyst: Phosphatidate cytidylyltransferase 2 (Cds2); EC 2.7.7.41
6. CDP-DG(16:0/22:5(7Z,10Z,13Z,16Z,19Z)) + Glycerol 3-phosphate => Cytidine monophosphate + PGP(16:0/22:5(7Z,10Z,13Z,16Z,19Z)); catalyst: CDP-diacylglycerol--glycerol-3-phosphate 3-phosphatidyltransferase, mitochondrial (Pgs1); EC 2.7.8.5
7. Water + PGP(16:0/22:5(7Z,10Z,13Z,16Z,19Z)) => PG(16:0/22:5(7Z,10Z,13Z,16Z,19Z)) + Phosphate; catalyst: Phosphatidylglycerophosphatase and protein-tyrosine phosphatase 1 (Ptpmt1)
8. PG(16:0/22:5(7Z,10Z,13Z,16Z,19Z)) + CDP-DG(22:6(4Z,7Z,10Z,13Z,16Z,19Z)/22:5(4Z,7Z,10Z,13Z,16Z)) => Cytidine monophosphate + CL(16:0/22:5(7Z,10Z,13Z,16Z,19Z)/22:6(4Z,7Z,10Z,13Z,16Z,19Z)/22:5(4Z,7Z,10Z,13Z,16Z)); catalyst: Cardiolipin synthase (CMP-forming) (Crls1)

Linked pathways:
Glycolysis via Dihydroxyacetone phosphate

Proteins:
Glycerol-3-phosphate acyltransferase 1, mitochondrial (Gpam, Q61586); Phosphatidylglycerophosphatase and protein-tyrosine phosphatase 1 (Ptpmt1, Q66GT5); CDP-diacylglycerol--glycerol-3-phosphate 3-phosphatidyltransferase, mitochondrial (Pgs1, Q8BHF7); Phosphatidate cytidylyltransferase 2 (Cds2, Q99L43); 1-acyl-sn-glycerol-3-phosphate acyltransferase epsilon (Agpat5, Q9D1E8); Cardiolipin synthase (CMP-forming) (Crls1, Q80ZM8); Glycerol-3-phosphate dehydrogenase [NAD(+)], cytoplasmic (Gpd1, P13707)

Metabolites:
CDP-DG(16:0/22:5(7Z,10Z,13Z,16Z,19Z)); CDP-DG(22:6(4Z,7Z,10Z,13Z,16Z,19Z)/22:5(4Z,7Z,10Z,13Z,16Z)); CL(16:0/22:5(7Z,10Z,13Z,16Z,19Z)/22:6(4Z,7Z,10Z,13Z,16Z,19Z)/22:5(4Z,7Z,10Z,13Z,16Z)); Clupanodonoyl-CoA; Coenzyme A; Cytidine monophosphate; Cytidine triphosphate; Dihydroxyacetone phosphate; Glycerol 3-phosphate; Hydrogen Ion; LPA(16:0/0:0); NAD; NADH; PA(16:0/22:5(7Z,10Z,13Z,16Z,19Z)); PG(16:0/22:5(7Z,10Z,13Z,16Z,19Z)); PGP(16:0/22:5(7Z,10Z,13Z,16Z,19Z)); Palmityl-CoA; Phosphate; Pyrophosphate; Water